# Cysteine and methionine metabolism - Mannheimia pernigra ZY170218
KEGG pathway mann00270
Organism: Mannheimia pernigra ZY170218 (Prokaryotes > Bacteria > other Gammaproteobacteria > Mannheimia)
The steps and any description are KEGG's general ones. This genome's genes are matched to them by orthology.
Only part of this genome's gene assignments is listed here.
Class: Metabolism > Amino acid metabolism

## Methionine biosynthesis, aspartate => homoserine => methionine (module M00017, complete in this genome)
1. L-Aspartate => 4-Phospho-L-aspartate. ATP + L-Aspartate <=> ADP + 4-Phospho-L-aspartate (R00480, EC 2.7.2.4). Catalysed by aspartate kinase: lysC (GM695_07085); bifunctional aspartokinase / homoserine dehydrogenase 1: thrA (GM695_10095).
2. 4-Phospho-L-aspartate => L-Aspartate 4-semialdehyde. L-Aspartate 4-semialdehyde + Orthophosphate + NADP+ <=> 4-Phospho-L-aspartate + NADPH + H+ (R02291, EC 1.2.1.11). Catalysed by aspartate-semialdehyde dehydrogenase: asd (GM695_05090).
3. L-Aspartate 4-semialdehyde <=> L-Homoserine. L-Homoserine + NAD+ <=> L-Aspartate 4-semialdehyde + NADH + H+ (R01773, EC 1.1.1.3). Catalysed by bifunctional aspartokinase / homoserine dehydrogenase 1: thrA. Alternatively: L-Homoserine + NADP+ <=> L-Aspartate 4-semialdehyde + NADPH + H+ (R01775, EC 1.1.1.3). Catalysed by bifunctional aspartokinase / homoserine dehydrogenase 1: thrA.
4. L-Homoserine <=> O-Succinyl-L-homoserine. Succinyl-CoA + L-Homoserine <=> CoA + O-Succinyl-L-homoserine (R01777, EC 2.3.1.46). Catalysed by homoserine O-acetyltransferase/O-succinyltransferase: GM695_06810.
5. O-Succinyl-L-homoserine => L-Cystathionine. O-Succinyl-L-homoserine + L-Cysteine <=> L-Cystathionine + Succinate (R03260, EC 2.5.1.48). Catalysed by cystathionine gamma-synthase: GM695_07735.
6. From the product of step 3: L-Homoserine => O-Phospho-L-homoserine. ATP + L-Homoserine <=> ADP + O-Phospho-L-homoserine (R01771, EC 2.7.1.39). Catalysed by homoserine kinase: thrB (GM695_10100).
7. O-Phospho-L-homoserine => L-Cystathionine. Reaction R13363.
8. L-Cystathionine => L-Homocysteine. L-Cystathionine + H2O <=> L-Homocysteine + Ammonia + Pyruvate (R01286, EC 4.4.1.13). Catalysed by cysteine-S-conjugate beta-lyase: metC (GM695_09380).
9. L-Homocysteine => L-Methionine. 5-Methyltetrahydropteroyltri-L-glutamate + L-Homocysteine <=> Tetrahydropteroyltri-L-glutamate + L-Methionine (R04405, EC 2.1.1.14). Catalysed by 5-methyltetrahydropteroyltriglutamate--homocysteine methyltransferase: GM695_04700, metE (GM695_08875).

## Cysteine biosynthesis, serine => cysteine (module M00021, complete in this genome)
1. L-Serine <=> O-Acetyl-L-serine. L-Serine + Acetyl-CoA <=> O-Acetyl-L-serine + CoA (R00586, EC 2.3.1.30). Catalysed by serine O-acetyltransferase: cysE (GM695_03665).
2. O-Acetyl-L-serine + Hydrogen sulfide => L-Cysteine. O-Acetyl-L-serine + Hydrogen sulfide <=> L-Cysteine + Acetate (R00897, EC 2.5.1.47). Catalysed by cysteine synthase: cysK (GM695_10105).

## Methionine degradation (module M00035, partly present)
1. L-Methionine => S-Adenosyl-L-methionine. Orthophosphate + Diphosphate + S-Adenosyl-L-methionine <=> ATP + L-Methionine + H2O (R00177, EC 2.5.1.6). Catalysed by S-adenosylmethionine synthetase: metK (GM695_04200).
2. S-Adenosyl-L-methionine => S-Adenosyl-L-homocysteine. S-Adenosyl-L-methionine + DNA cytosine <=> S-Adenosyl-L-homocysteine + 5-Methylcytosine in DNA (R04858, EC 2.1.1.37). Catalysed by DNA (cytosine-5)-methyltransferase 1: dcm (GM695_02395), dcm (GM695_06320).
3. S-Adenosyl-L-homocysteine => L-Homocysteine. S-Adenosyl-L-homocysteine + H2O <=> Adenosine + L-Homocysteine (R00192, EC 3.13.2.1). Catalysed by adenosylhomocysteinase: GM695_04620.
4. L-Serine + L-Homocysteine => L-Cystathionine. Reaction R01290.

## Cysteine biosynthesis, methionine => cysteine (module M00609, partly present)
1. L-Methionine => S-Adenosyl-L-methionine. Reaction R00177 (metK), as in step 1 of module M00035.
2. S-Adenosyl-L-methionine => S-Adenosyl-L-homocysteine. Reaction R10404.
3. S-Adenosyl-L-homocysteine => S-Ribosyl-L-homocysteine. S-Adenosyl-L-homocysteine + H2O <=> S-Ribosyl-L-homocysteine + Adenine (R00194, EC 3.2.2.9). Catalysed by adenosylhomocysteine nucleosidase: mtnN (GM695_02795).
4. S-Ribosyl-L-homocysteine => L-Homocysteine. S-Ribosyl-L-homocysteine <=> (S)-4,5-Dihydroxypentane-2,3-dione + L-Homocysteine (R01291, EC 4.4.1.21). Catalysed by S-ribosylhomocysteine lyase: luxS (GM695_10610).
5. L-Homocysteine => L-Cystathionine. Reaction R10305.
6. L-Cystathionine <=> L-Cysteine. Reaction R01001.

## Further reactions
  5'-Methylthioadenosine => 5-Methylthio-D-ribose. 5'-Methylthioadenosine + H2O <=> Adenine + 5-Methylthio-D-ribose (R01401, EC 3.2.2.9). Catalysed by adenosylhomocysteine nucleosidase: mtnN.
  5'-Methylthioadenosine => S-Methyl-5-thio-D-ribose 1-phosphate. 5'-Methylthioadenosine + Orthophosphate <=> Adenine + S-Methyl-5-thio-D-ribose 1-phosphate (R01402, EC 2.4.2.28). Catalysed by purine-nucleoside/S-methyl-5'-thioadenosine phosphorylase / adenosine deaminase: pgeF (GM695_06770).
  L-Homoserine => O-Acetyl-L-homoserine. Acetyl-CoA + L-Homoserine <=> CoA + O-Acetyl-L-homoserine (R01776, EC 2.3.1.31). Catalysed by homoserine O-acetyltransferase/O-succinyltransferase: GM695_06810.
  O-Acetyl-L-homoserine => L-Homocysteine. O-Acetyl-L-homoserine + Thiosulfate + Thioredoxin + H+ <=> L-Homocysteine + Sulfite + Thioredoxin disulfide + Acetate (R02026). Catalysed by cystathionine gamma-synthase: GM695_07735.
  O-Acetyl-L-homoserine => L-Cystathionine. O-Acetyl-L-homoserine + L-Cysteine <=> L-Cystathionine + Acetate (R03217, EC 2.5.1.48). Catalysed by cystathionine gamma-synthase: GM695_07735.
  O-Succinyl-L-homoserine => 2-Oxobutanoate. O-Succinyl-L-homoserine + H2O <=> 2-Oxobutanoate + Succinate + Ammonia (R00999, EC 2.5.1.48). Catalysed by cystathionine gamma-synthase: GM695_07735.
  2-Oxobutanoate <=> (S)-2-Aminobutanoate. (S)-2-Aminobutanoate + 2-Oxoglutarate <=> 2-Oxobutanoate + L-Glutamate (R10991, EC 2.6.1.42). Catalysed by branched-chain amino acid aminotransferase: GM695_10255.
  (S)-2-Aminobutanoate => gamma-L-Glutamyl-L-2-aminobutyrate. ATP + L-Glutamate + (S)-2-Aminobutanoate <=> ADP + Orthophosphate + gamma-L-Glutamyl-L-2-aminobutyrate (R10993, EC 6.3.2.2). Catalysed by glutamate---cysteine ligase: gshAB (GM695_03585).
  O-Succinyl-L-homoserine => L-Homocysteine. O-Succinyl-L-homoserine + Hydrogen sulfide <=> L-Homocysteine + Succinate (R01288, EC 2.5.1.48). Catalysed by cystathionine gamma-synthase: GM695_07735.
  L-Cysteine <=> Pyruvate. L-Cysteine + H2O <=> Hydrogen sulfide + Pyruvate + Ammonia (R00782, EC 4.4.1.13). Catalysed by cysteine-S-conjugate beta-lyase: metC.
  3-Sulfino-L-alanine => 3-Sulfinylpyruvate. 3-Sulfino-L-alanine + 2-Oxoglutarate <=> 3-Sulfinylpyruvate + L-Glutamate (R02619, EC 2.6.1.1). Catalysed by aspartate aminotransferase: GM695_07000.
  L-Cysteine <=> Mercaptopyruvate. L-Cysteine + 2-Oxoglutarate <=> Mercaptopyruvate + Glutamate (R00896, EC 2.6.1.1). Catalysed by aspartate aminotransferase: GM695_07000.
  L-Cysteate <=> 3-Sulfopyruvate. L-Cysteate + 2-Oxoglutarate <=> 3-Sulfopyruvate + L-Glutamate (R02433, EC 2.6.1.1). Catalysed by aspartate aminotransferase: GM695_07000.
  L-Cysteine <=> D-Cysteine (R00903, EC 5.1.1.10). Catalysed by amino-acid racemase: GM695_03855.
  L-Cystine => Thiocysteine. L-Cystine + H2O <=> Pyruvate + Ammonia + Thiocysteine (R02408, EC 4.4.1.13). Catalysed by cysteine-S-conjugate beta-lyase: metC.
  O-Phospho-L-serine <=> 3-Phosphonooxypyruvate. O-Phospho-L-serine + 2-Oxoglutarate <=> 3-Phosphonooxypyruvate + L-Glutamate (R04173, EC 2.6.1.52). Catalysed by phosphoserine aminotransferase: serC (GM695_07695).
  3-Phosphonooxypyruvate <=> 3-Phospho-D-glycerate. 3-Phospho-D-glycerate + NAD+ <=> 3-Phosphonooxypyruvate + NADH + H+ (R01513, EC 1.1.1.95). Catalysed by D-3-phosphoglycerate dehydrogenase / 2-oxoglutarate reductase: serA (GM695_00445).
  O-Phospho-L-serine => L-Cysteine. O-Phospho-L-serine + Hydrogen sulfide <=> L-Cysteine + Orthophosphate (R07274, EC 2.5.1.47). Catalysed by cysteine synthase: cysK.
  (2R)-3-Sulfolactate <=> 3-Sulfopyruvate. (2R)-3-Sulfolactate + NAD+ <=> 3-Sulfopyruvate + NADH + H+ (R07136, EC 1.1.1.37). Catalysed by malate dehydrogenase: mdh (GM695_10540).

## Modules complete in this genome
  Cysteine biosynthesis, serine => cysteine (M00021)
  Methionine biosynthesis, aspartate => homoserine => methionine (M00017)
